One subsystem of Lactobacillus reuteri strain TMW1.112 (Tjmoutinho/Lactobacillus), a genome-scale metabolic model of Limosilactobacillus reuteri: 4 reactions and 5 genes.
The model file names no subsystems; reactions are grouped by the subsystem or pathway that their identifiers have in BiGG, VMH, KEGG or MetaCyc, so a group may be only a fragment of its pathway.

reaction | equation | compartment | EC | gene rule | PMID
L-cysteinylglycine dipeptidase | H2O + Cys-Gly <=> Glycine + L-Cysteine | cytosol | 3.4.11.1, 3.4.11.2, 3.4.11.23 | 1598__SBML_DOT\SBML_DOT__peg_._1375 or 1598__SBML_DOT\SBML_DOT__peg_._637 | -
L-Glutamate:L-cysteine gamma-ligase (ADP-forming) | ATP + L-Glutamate + L-Cysteine => ADP + Phosphate + H+ + gamma-Glutamylcysteine | cytosol | 6.3.2.2 | 1598__SBML_DOT\SBML_DOT__peg_._1385 or 1598__SBML_DOT\SBML_DOT__peg_._2038 | -
Thiosulfate:thiol sulfurtransferase | 2 GSH + H2S2O3 <=> H+ + Sulfite + Oxidized glutathione + H2S | cytosol | 2.8.1.3 | 1598__SBML_DOT\SBML_DOT__peg_._821 | -
glutathione:NADP+ oxidoreductase | NADPH + H+ + Oxidized glutathione => NADP + 2 GSH | cytosol | 1.6.4.2, 1.8.1.7 | - | -

Genes: 1598__SBML_DOT\SBML_DOT__peg_._1385, 1598__SBML_DOT\SBML_DOT__peg_._2038, 1598__SBML_DOT\SBML_DOT__peg_._1375, 1598__SBML_DOT\SBML_DOT__peg_._637, 1598__SBML_DOT\SBML_DOT__peg_._821

Subsystem: Glutathione metabolism